bin59.fa_assembly.RAST.mdl (vicru93/Community-scale-metabolic-modelling-in-AD): Amino sugar and nucleotide sugar metabolism
Organism: an organism or community that the file does not name
8 reactions and 6 genes.
The model file names no subsystems; reactions are grouped by the subsystem or pathway that their identifiers have in BiGG, VMH, KEGG or MetaCyc, so a group may be only a fragment of its pathway.

reaction | equation | compartment | EC | gene rule | PMID
rxn02285_c0: UDP-N-acetylmuramate:NADP+ oxidoreductase | NADP + UDP-MurNAc ⇌ NADPH + H+ + UDP-N-acetylglucosamine enolpyruvate | cytosol | 1.3.1.98, 1.1.1.158 | (bin59.fa_assembly.RAST.CDS.318 and bin59.fa_assembly.RAST.CDS.318_mRNA) or bin59.fa_assembly.RAST.CDS.318 | -
rxn01484_c0: N-Acetyl-D-glucosamine-6-phosphate amidohydrolase | Acetate + D-Glucosamine phosphate → H2O + N-Acetyl-D-glucosamine 6-phosphate | cytosol | 3.5.1.25 | - | -
rxn01505_c0: N-Acetyl-D-glucosamine 1-phosphate 1,6-phosphomutase | N-Acetyl-D-glucosamine 6-phosphate → N-Acetyl-D-glucosamine1-phosphate | cytosol | 5.4.2.3 | - | -
rxn00293_c0: UTP:N-acetyl-alpha-D-glucosamine-1-phosphate uridylyltransferase | UTP + N-Acetyl-D-glucosamine1-phosphate → PPi + UDP-N-acetylglucosamine | cytosol | 2.7.7.23 | - | -
rxn00461_c0: Phosphoenolpyruvate:UDP-N-acetyl-D-glucosamine 1-carboxyvinyl-transferase | UDP-N-acetylglucosamine + Phosphoenolpyruvate → Phosphate + UDP-N-acetylglucosamine enolpyruvate | cytosol | 2.5.1.7 | bin59.fa_assembly.RAST.CDS.112_mRNA and bin59.fa_assembly.RAST.CDS.112 | -
rxn00298_c0: UDP-N-acetyl-D-glucosamine:NAD+ 6-oxidoreductase | H2O + 2 NAD + UDP-N-acetylglucosamine ⇌ 2 NADH + 3 H+ + UDP-N-acetyl-D-glucosaminouronate | cytosol | 1.1.1.136 | bin59.fa_assembly.RAST.CDS.74 and bin59.fa_assembly.RAST.CDS.74_mRNA | -
rxn00295_c0: UDP-N-acetyl-D-glucosamine 4-epimerase | UDP-N-acetylglucosamine → UDP-N-acetyl-D-galactosamine | cytosol | 5.1.3.7, 5.1.3.2 | - | -
rxn00297_c0: UDP-N-acetyl-D-glucosamine 2-epimerase | UDP-N-acetylglucosamine → UDP-N-acetyl-D-mannosamine | cytosol | 5.1.3.14 | - | -